One subsystem of EMBL GEMs Streptococcus massiliensis DSM 18628, a genome-scale metabolic model of Streptococcus massiliensis DSM 18628: 3 reactions and 4 genes.
The model file names no subsystems; reactions are grouped by the subsystem or pathway that their identifiers have in BiGG, VMH, KEGG or MetaCyc, so a group may be only a fragment of its pathway.

1. Malic enzyme (NAD), EC 1.1.1.39
   L-Malate + NAD+ => CO2 + NADH + Pyruvate  (cytosol)
   Genes: WP_018372076.1

2. Inorganic diphosphatase, EC 3.6.1.1
   H2O + Diphosphate => H+ + 2 Phosphate  (cytosol)
   Genes: WP_018370957.1 or WP_018371611.1

3. Phosphoenolpyruvate carboxylase, EC 4.1.1.31
   CO2 + H2O + Phosphoenolpyruvate => H+ + Oxaloacetate + Phosphate  (cytosol)
   Genes: WP_018372034.1

Genes: WP_018372076.1, WP_018370957.1, WP_018371611.1, WP_018372034.1

Subsystem: Anaplerotic Reactions